Propanoate metabolism in Ligilactobacillus salivarius DSM 20555 = ATCC 11741
Subsystem of Lactobacillus salivarius DSM 20555 = ATCC 11741 (Tjmoutinho/Lactobacillus), a genome-scale metabolic model of Ligilactobacillus salivarius DSM 20555 = ATCC 11741. It holds 8 reactions and 10 genes.
The model file names no subsystems; reactions are grouped by the subsystem or pathway that their identifiers have in BiGG, VMH, KEGG or MetaCyc, so a group may be only a fragment of its pathway.

reaction | equation | compartment | EC | gene rule | PMID
rxn00678_c: (S)-2-Methyl-3-oxopropanoyl-CoA:pyruvate carboxyltransferase | Pyruvate + D-methylmalonyl-CoA <=> Oxaloacetate + Propionyl-CoA | cytosol | 2.1.3.1 | 1423799_._3_._peg_._1898 | -
rxn00258_c: Malonyl-CoA:pyruvate carboxytransferase | Pyruvate + Malonyl-CoA <=> Acetyl-CoA + Oxaloacetate | cytosol | 2.1.3.1 | 1423799_._3_._peg_._1898 | -
rxn04794_c: propanoyl-CoA:formate C-propanoyltransferase | CoA + 2-Oxobutyrate <=> Formate + Propionyl-CoA | cytosol | 2.3.1.-, 2.3.1.54 | 1423799_._3_._peg_._541 | -
rxn00670_c: propanoyl-CoA:phosphate propanoyltransferase | Phosphate + Propionyl-CoA <=> CoA + Propionyl phosphate | cytosol | 2.3.1.-, 2.3.1.222, 2.3.1.8 | 1423799_._3_._peg_._828 | -
rxn00985_c: ATP:propanoate phosphotransferase | ATP + Propionate <=> ADP + Propionyl phosphate | cytosol | 2.7.2.1, 2.7.2.15 | 1423799_._3_._peg_._1120 or 1423799_._3_._peg_._790 | -
rxn00532_c: 3-oxopropanoate:NADP+ oxidoreductase (CoA-malonylating) | NADP + CoA + 3-Oxopropanoate <=> NADPH + H+ + Malonyl-CoA | cytosol | 1.2.1.-, 1.2.1.18, 1.2.1.75 | 1423799_._3_._peg_._505 | -
rxn01995_c: (S)-Methylmalonyl-CoA hydrolase | H2O + D-methylmalonyl-CoA <=> CoA + H+ + Methylmalonate | cytosol | 3.1.2.17 | 1423799_._3_._peg_._1951 | -
rxn00741_c: 2-Hydroxybutyrate:NAD+ oxidoreductase | NAD + 2-Hydroxybutyrate <=> NADH + H+ + 2-Oxobutyrate | cytosol | 1.1.1.27 | 1423799_._3_._peg_._1450 or 1423799_._3_._peg_._207 or 1423799_._3_._peg_._591 | -